Path2Models BMID000000140849: Lysine degradation
Organism: Alicyclobacillus acidocaldarius (strain Tc-4-1)
7 reactions and 9 genes.
The model assigns no subsystems; reactions are grouped by the KEGG pathway of their KEGG reaction, so a group may be only a fragment of its pathway. Arrows are two-way because the pipeline did not curate directions.

- CoA + acetoacetyl-CoA(4-) ⇌ 2 acetyl-CoA(4-) in the intracellular. Acetyl-CoA:acetyl-CoA C-acetyltransferase (EC 2.3.1.16, 2.3.1.9), encoded by TC41_2178. KEGG R00238.
- a 2-oxocarboxylate + D-lysinium(1+) ⇌ a D-amino acid + 6-amino-2-oxohexanoic acid zwitterion in the intracellular. D-Lysine:2-oxocarboxylate aminotransferase (EC 2.6.1.21), encoded by TC41_1031. KEGG R02851.
- 2 H(+) + 2-oxoadipate(2-) + Enzyme N6-(lipoyl)lysine ⇌ CO(2) + [Dihydrolipoyllysine-residue succinyltransferase] S-glutaryldihydrolipoyllysine in the intracellular. 2-Oxoadipate:lipoamde 2-oxidoreductase(decarboxylating and acceptor-succinylating) (EC 1.2.4.2), encoded by TC41_2266. KEGG R01940.
- dihydrolipoylprotein + glutaryl-CoA(5-) ⇌ CoA + [Dihydrolipoyllysine-residue succinyltransferase] S-glutaryldihydrolipoyllysine in the intracellular. Glutaryl-CoA:dihydrolipoamide S-succinyltransferase (EC 2.3.1.61), encoded by TC41_2265. KEGG R02571.
- H2O + crotonoyl-CoA(4-) ⇌ (S)-3-hydroxybutanoyl-CoA(4-) in the intracellular. (S)-3-Hydroxybutanoyl-CoA hydro-lyase (EC 4.2.1.-, 4.2.1.116, 4.2.1.17, 4.2.1.55), encoded by TC41_3127. KEGG R03026.
- H(+) + NADH(2-) + acetoacetyl-CoA(4-) ⇌ (S)-3-hydroxybutanoyl-CoA(4-) + NAD(+) in the intracellular. (S)-3-Hydroxybutanoyl-CoA:NAD+ oxidoreductase (EC 1.1.1.157, 1.1.1.211, 1.1.1.35), encoded by TC41_1488 or TC41_1172 or TC41_1835. KEGG R01975.
- H2O + NAD(+) + 4-trimethylammoniobutanal ⇌ 2 H(+) + NADH(2-) + 4-(trimethylammonio)butanoate in the intracellular. 4-Trimethylammoniobutanal:NAD+ 1-oxidoreductase (EC 1.2.1.3, 1.2.1.47), encoded by TC41_0430. KEGG R03283.